# Cardiolipin Biosynthesis CL(10:0/i-21:0/i-21:0/24:0) (SMP0605963)

Organism: Rattus norvegicus
Category: Metabolite Pathway / Metabolic
Propagated by homology from SMP0182376

## Summary
Cardiolipin (CL) is an important component of the inner mitochondrial membrane where it constitutes about 20% of the total lipid composition. It is essential for the optimal function of numerous enzymes that are involved in mitochondrial energy metabolism (Wikipedia). Cardiolipin biosynthesis occurs mainly in the mitochondria, but there also exists an alternative synthesis route for CDP-diacylglycerol that takes place in the endoplasmic reticulum. This second route may supplement this pathway. All membrane-localized enzymes are coloured dark green in the image. First, dihydroxyacetone phosphate (or glycerone phosphate) from glycolysis is used by the cytosolic enzyme glycerol-3-phosphate dehydrogenase [NAD(+)] to synthesize sn-glycerol 3-phosphate. Second, the mitochondrial outer membrane enzyme glycerol-3-phosphate acyltransferase esterifies an acyl-group to the sn-1 position of sn-glycerol 3-phosphate to form 1-acyl-sn-glycerol 3-phosphate (lysophosphatidic acid or LPA). Third, the enzyme 1-acyl-sn-glycerol-3-phosphate acyltransferase converts LPA into phosphatidic acid (PA or 1,2-diacyl-sn-glycerol 3-phosphate) by esterifying an acyl-group to the sn-2 position of the glycerol backbone. PA is then transferred to the inner mitochondrial membrane to continue cardiolipin synthesis. Fourth, magnesium-dependent phosphatidate cytidylyltransferase catalyzes the conversion of PA into CDP-diacylglycerol. Fifth, CDP-diacylglycerol--glycerol-3-phosphate 3-phosphatidyltransferase synthesizes phosphatidylglycerophosphate (PGP). Sixth, phosphatidylglycerophosphatase and protein-tyrosine phosphatase dephosphorylates PGP to form phosphatidylglycerol (PG). Last, cardiolipin synthase catalyzes the synthesis of cardiolipin by transferring a phosphatidyl group from a second CDP-diacylglycerol to PG. It requires a divalent metal cation cofactor.

## References
PMID 15057822, PMID 22673903, PMID 15489334, PMID 15632090